Thiamine metabolism - Pedobacter sp. D749
KEGG pathway pev00730
Organism: Pedobacter sp. D749 (Prokaryotes > Bacteria > Bacteroidota > Pedobacter)
Derived from the reference map by orthology, which does not show that the pathway is active here.
Only part of this genome's gene assignments is listed here.
Class: Metabolism > Metabolism of cofactors and vitamins

Reactions:
L-Tyrosine => Iminoglycine. L-Tyrosine + S-Adenosyl-L-methionine + Reduced acceptor <=> Iminoglycine + 4-Cresol + 5'-Deoxyadenosine + L-Methionine + Acceptor (R10246, EC 4.1.99.19). Catalysed by 2-iminoacetate synthase: thiH (KYH19_21275).
4-Amino-2-methyl-5-(phosphooxymethyl)pyrimidine => 4-Amino-5-hydroxymethyl-2-methylpyrimidine diphosphate. ATP + 4-Amino-2-methyl-5-(phosphooxymethyl)pyrimidine <=> ADP + 4-Amino-5-hydroxymethyl-2-methylpyrimidine diphosphate (R04509, EC 2.7.4.7). Catalysed by hydroxymethylpyrimidine/phosphomethylpyrimidine kinase: thiD (KYH19_17610).
Thiamin monophosphate => Thiamin diphosphate. ATP + Thiamin monophosphate <=> ADP + Thiamin diphosphate (R00617, EC 2.7.4.16). Catalysed by thiamine-monophosphate kinase: thiL (KYH19_20415).
Thiamin monophosphate => Thiamine. Thiamin monophosphate + H2O <=> Thiamine + Orthophosphate (R02135, EC 3.1.3.100). Catalysed by ribosome biogenesis GTPase / thiamine phosphate phosphatase: rsgA (KYH19_17885).
4-Amino-5-hydroxymethyl-2-methylpyrimidine => 4-Amino-2-methyl-5-(phosphooxymethyl)pyrimidine. ATP + 4-Amino-5-hydroxymethyl-2-methylpyrimidine <=> ADP + 4-Amino-2-methyl-5-(phosphooxymethyl)pyrimidine (R03471, EC 2.7.1.49). Catalysed by hydroxymethylpyrimidine/phosphomethylpyrimidine kinase: thiD.
Thiamin diphosphate => Thiamin monophosphate. Thiamin diphosphate + H2O <=> Thiamin monophosphate + Orthophosphate (R00615, EC 3.6.1.-). Catalysed by ribosome biogenesis GTPase / thiamine phosphate phosphatase: rsgA.
D-Glyceraldehyde 3-phosphate + Pyruvate => 1-Deoxy-D-xylulose 5-phosphate. Pyruvate + D-Glyceraldehyde 3-phosphate <=> 1-Deoxy-D-xylulose 5-phosphate + CO2 (R05636, EC 2.2.1.7). Catalysed by 1-deoxy-D-xylulose-5-phosphate synthase: dxs (KYH19_22355).
